v4.1.2 (Halion1/dFBA-Y.lipo): Reactions with no subsystem (part 1 of 3)
Organism: Yarrowia lipolytica
673 reactions and 183 genes.

reaction | equation | compartment | EC | gene rule | PMID
y000006: 1,6-beta-glucan synthase | UDP-D-glucose [cytoplasm] → (1-6)-beta-D-glucan [cell envelope] + H+ [cytoplasm] + UDP [cytoplasm] | several | - | YALI0C14190g | 8321211
y000008: 1-acyl-sn-gylcerol-3-phosphate acyltransferase | acyl-CoA + 1-acyl-sn-glycerol 3-phosphate → CoA + phosphatidate | endoplasmic reticulum membrane | 2.3.1.51 | YALI0E18964g or YALI0F19514g | -
y000009: 1-acyl-sn-gylcerol-3-phosphate acyltransferase | acyl-CoA + 1-acyl-sn-glycerol 3-phosphate → CoA + phosphatidate | lipid particle | 2.3.1.51 | YALI0E18964g or YALI0F10010g or YALI0D17534g | -
y000067: 4-aminobenzoate synthase | 4-amino-4-deoxychorismate → 4-aminobenzoate + H+ + pyruvate | cytoplasm | 4.1.3.38 | YALI0D16269g | -
y001605: 4-aminobenzoate transport | 4-aminobenzoate [cytoplasm] ⇌ 4-aminobenzoate [extracellular] | several | - | - | -
y001606: 4-aminobenzoate transport | 4-aminobenzoate [cytoplasm] ⇌ 4-aminobenzoate [mitochondrion] | several | - | - | -
y001254: pyruvate transport | H+ [extracellular] + pyruvate [extracellular] ⇌ H+ [cytoplasm] + pyruvate [cytoplasm] | several | - | YALI0C15488g or YALI0C21406g or YALI0D20108g or YALI0D24607g or YALI0E32901g | -
y002034: pyruvate transport | H+ [cytoplasm] + pyruvate [cytoplasm] → H+ [mitochondrion] + pyruvate [mitochondrion] | several | - | YALI0F00264g and YALI0C03223g | 22628558
y300098: (R)-Lactate:NAD+ oxidoreductase | (R)-lactate + NAD ⇌ NADH + H+ + pyruvate | mitochondrion | - | - | -
y000073: 4PP-IP5 depyrophosphorylation to IP6 | 4-diphospho-1D-myo-inositol pentakisphosphate + H2O ⇌ 2 H+ + myo-inositol hexakisphosphate + phosphate | cytoplasm | 2.7.4.21, 2.7.4.24, 3.6.1.52, 3.6.1.60 | YALI0A04675g or YALI0B13464g | 17412958
y000092: 6PP-IP5 depyrophosphorylation to IP6 | 6-diphospho-1D-myo-inositol pentakisphosphate + H2O ⇌ 2 H+ + myo-inositol hexakisphosphate + phosphate | cytoplasm | 2.7.4.21, 2.7.4.24, 3.6.1.52, 3.6.1.60 | YALI0A04675g or YALI0B13464g | 17412958
y001849: inositol hexakisphosphate transport | myo-inositol hexakisphosphate [cytoplasm] ⇌ myo-inositol hexakisphosphate [nucleus] | several | - | - | -
y000082: 5-diphosphoinositol-1,2,3,4,6-pentakisphosphate diphosphohydrolase | 5-diphospho-1D-myo-inositol pentakisphosphate + H2O → 2 H+ + myo-inositol hexakisphosphate + phosphate | cytoplasm | 3.6.1.52, 3.6.1.60 | YALI0A04675g | 10419486
y000087: 5-methylthioribose-1-phosphate isomerase | S-methyl-5-thio-alpha-D-ribose 1-phosphate ⇌ S-methyl-5-thio-D-ribulose 1-phosphate | cytoplasm | - | YALI0A16698g | 14506228
y000086: 5-methylthio-5-deoxy-D-ribulose 1-phosphate dehydratase | S-methyl-5-thio-D-ribulose 1-phosphate → 5-(methylsulfanyl)-2,3-dioxopentyl phosphate + H2O | cytoplasm | - | YALI0C20427g | 14506228
y000088: 5PP-IP5 pyrophosphorylation to 4,5-PP2-IP4 | 5-diphospho-1D-myo-inositol pentakisphosphate + 2 H+ + phosphate ⇌ 4,5-bis(diphospho)-1D-myo-inositol tetrakisphosphate + H2O | cytoplasm | 2.7.4.21, 2.7.4.24 | YALI0B13464g | 17412958
y000089: 5PP-IP5 pyrophosphorylation to 5,6-PP2-IP4 | 5-diphospho-1D-myo-inositol pentakisphosphate + 2 H+ + phosphate ⇌ 5,6-bis(diphospho)-1D-myo-inositol tetrakisphosphate + H2O | cytoplasm | 2.7.4.21, 2.7.4.24 | YALI0B13464g | 17412958
y000357: diphosphoinositol-1,3,4,6-tetrakisphosphate diphosphohydrolase | 5,6-bis(diphospho)-1D-myo-inositol tetrakisphosphate + 3 H2O → 6 H+ + myo-inositol 1,3,4,5,6-pentakisphosphate + 3 phosphate | cytoplasm | 3.6.1.52, 3.6.1.60 | YALI0A04675g | 10419486
y001560: 1D-myo-inositol 1,3,4,5,6-pentakisphosphate diffusion | myo-inositol 1,3,4,5,6-pentakisphosphate [cytoplasm] ⇌ myo-inositol 1,3,4,5,6-pentakisphosphate [nucleus] | several | - | - | -
y000155: ADP-ribose 2,3-cyclic phosphodiesterase | 2',3'-cyclic AMP + H+ + H2O → adenosine 2'-phosphate | cytoplasm | 3.1.4.37 | YALI0A20295g | 10734185
y000348: dihydroneopterin monophosphate dephosphorylase | H2O + 7,8-dihydroneopterin 3'-phosphate → 7,8-dihydroneopterin + phosphate | cytoplasm | 3.6.-.- | YALI0E33495g | -
y001738: dhnpt transport | 7,8-dihydroneopterin [cytoplasm] ⇌ 7,8-dihydroneopterin [mitochondrion] | several | - | - | -
y000369: ethyl acetate-hydrolyzing esterase | ethyl acetate + H2O → acetate + ethanol + H+ | cytoplasm | 3.1.-.- | YALI0B07227g | 10855721
y001106: acetate transport | acetate [cytoplasm] ⇌ acetate [extracellular] | several | - | YALI0C23298g or YALI0C23617g or YALI0E12837g or YALI0E27291g or YALI0F13145g or YALI0F16225g | 14968426
y001635: acetate transport | acetate [cytoplasm] ⇌ acetate [nucleus] | several | - | - | -
y001762: ethanol transport | ethanol [cytoplasm] ⇌ ethanol [extracellular] | several | - | - | -
y001763: ethanol transport, mitochondrial | ethanol [cytoplasm] ⇌ ethanol [mitochondrion] | several | - | - | -
y000484: glutathione peroxidase, mitochondria | 2 glutathione + hydrogen peroxide ⇌ glutathione disulfide + 2 H2O | mitochondrion | - | YALI0F21219g | 12138088
y000530: heme O monooxygenase | heme o + NADH + oxygen → H2O + heme a + NAD | mitochondrion | 1.18.1.6 | YALI0B14839g and YALI0B02222g | 11788607
y004040: heme a transport | heme a [mitochondrion] ⇌ heme a [cytoplasm] | several | - | - | -
y000550: hydrogen peroxide reductase (thioredoxin) | hydrogen peroxide + TRX1 → 2 H2O + TRX1 disulphide | cytoplasm | 1.11.1.15 | YALI0E31647g and YALI0B15125g | 15210711
y001991: oxidized thioredoxin transport | TRX1 disulphide [cytoplasm] ⇌ TRX1 disulphide [peroxisome] | several | - | - | -
y000551: hydrogen peroxide reductase (thioredoxin) | hydrogen peroxide + TRX1 → 2 H2O + TRX1 disulphide | mitochondrion | 1.11.1.15 | YALI0F08195g and YALI0F01496g | 10821871
y000656: isoamyl acetate-hydrolyzing esterase | H2O + isoamyl acetate → acetate + H+ + isoamylol | cytoplasm | 3.1.-.- | YALI0B07227g | 10855721
y001863: isoamyl alcohol transport | isoamylol [cytoplasm] ⇌ isoamylol [extracellular] | several | - | - | -
y001864: isoamyl alcohol transport | isoamylol [cytoplasm] ⇌ isoamylol [mitochondrion] | several | - | - | -
y000657: isobutyl acetate-hydrolyzing esterase | H2O + isobutyl acetate → acetate + H+ + isobutanol | cytoplasm | 3.1.-.- | YALI0B07227g | 10855721
y001868: isobutyl alcohol transport | isobutanol [cytoplasm] ⇌ isobutanol [extracellular] | several | - | - | -
y001869: isobutyl alcohol transport | isobutanol [cytoplasm] ⇌ isobutanol [mitochondrion] | several | - | - | -
y000703: leukotriene A4 hydrolase | H2O + leukotriene A4 ⇌ (5S,6S)-di-HETE | cytoplasm | 3.3.2.6 | YALI0F00396g | 11601994
y000704: leukotriene A4 hydrolase | H2O + leukotriene A4 ⇌ (5S,6S)-di-HETE | nucleus | 3.3.2.6 | YALI0F00396g | 11601994
y000705: leukotriene A4 hydrolase | H2O + leukotriene A4 ⇌ Delta(6)-trans,Delta(8)-cis-leukotriene B4 | cytoplasm | 3.3.2.6 | YALI0F00396g | 11601994
y000706: leukotriene A4 hydrolase | H2O + leukotriene A4 ⇌ Delta(6)-trans,Delta(8)-cis-leukotriene B4 | nucleus | 3.3.2.6 | YALI0F00396g | 11601994
y000707: leukotriene A4 hydrolase | H2O + leukotriene A4 ⇌ leukotriene B4 | cytoplasm | 3.3.2.6 | YALI0F00396g | 11601994
y000708: leukotriene A4 hydrolase | H2O + leukotriene A4 ⇌ leukotriene B4 | nucleus | 3.3.2.6 | YALI0F00396g | 11601994
y000770: NADH dehydrogenase, cytosolic/mitochondrial | H+ [cytoplasm] + NADH [cytoplasm] + ubiquinone-6 [mitochondrion] → NAD [cytoplasm] + ubiquinol-6 [mitochondrion] | several | 1.6.5.9 | YALI0F25135g | 9733747
y000773: NADH:ubiquinone oxidoreductase | H+ + NADH + ubiquinone-6 → NAD + ubiquinol-6 | mitochondrion | 1.6.5.9 | YALI0F25135g | -
y000791: nucleoside diphosphatase | H2O + UDP → H+ + phosphate + UMP | Golgi | 3.6.1.42 | YALI0C17941g | -
y000810: nucleoside-diphosphatase (GDP), Golgi | GDP + H2O → GMP + H+ + phosphate | Golgi | 3.6.1.42 | YALI0C17941g | -
y001165: GDP-mannose antiport | GDP-alpha-D-mannose [cytoplasm] + GMP [Golgi] → GDP-alpha-D-mannose [Golgi] + GMP [cytoplasm] | several | - | YALI0F21791g | 9395539
y001803: GDP-alpha-D-mannose transport | GDP-alpha-D-mannose [cytoplasm] ⇌ GDP-alpha-D-mannose [Golgi] | several | - | - | -
y001619: 5'-nucleotidase (GMP) | GMP + H2O → guanosine + phosphate | cytoplasm | - | YALI0F26785g | 23670538
y001822: guanosine transport | guanosine [cytoplasm] → guanosine [mitochondrion] | several | - | - | -
y001028: taurcholate via ABC system | ATP [cytoplasm] + H2O [cytoplasm] + taurocholic acid [cytoplasm] → ADP [cytoplasm] + H+ [cytoplasm] + phosphate [cytoplasm] + taurocholic acid [vacuole] | several | - | YALI0E14234g | 9182565
y001037: thioredoxin | hydrogen peroxide + TRX1 → 2 H2O + TRX1 disulphide | nucleus | 1.11.1.15 | YALI0E31647g and YALI0E19448g | 12730197
y001096: (R)-mevalonate transport | (R)-mevalonate [extracellular] ⇌ (R)-mevalonate [cytoplasm] | several | - | - | 15215118
y001100: 3-hexaprenyl-4,5-dihydroxybenzoate transport | 3-hexaprenyl-4,5-dihydroxybenzoic acid [cytoplasm] ⇌ 3-hexaprenyl-4,5-dihydroxybenzoic acid [mitochondrion] | several | - | - | 11583838
y001101: 4-aminobutyrate transport | gamma-aminobutyrate [extracellular] + H+ [extracellular] → gamma-aminobutyrate [cytoplasm] + H+ [cytoplasm] | several | - | YALI0A03135g or YALI0A07579g or YALI0A19558g or YALI0B09537g or YALI0D00495g or YALI0D15422g or YALI0D17688g or YALI0E07205g or YALI0F01078g | -
y001608: 4-aminobutyrate transport | gamma-aminobutyrate [cytoplasm] ⇌ gamma-aminobutyrate [mitochondrion] | several | - | - | -
y001102: 5-aminolevulinate transport | 5-aminolevulinate [extracellular] + H+ [extracellular] → 5-aminolevulinate [cytoplasm] + H+ [cytoplasm] | several | - | YALI0A03135g or YALI0A07579g or YALI0A19558g or YALI0D00495g or YALI0D17688g or YALI0E07205g or YALI0F01078g | -
y001622: 5-aminolevulinate transport | 5-aminolevulinate [cytoplasm] ⇌ 5-aminolevulinate [mitochondrion] | several | - | - | -
y001103: 5-formyltetrahydrofolic acid transport | 5-formyltetrahydrofolic acid [extracellular] ⇌ 5-formyltetrahydrofolic acid [cytoplasm] | several | - | - | 8573145
y001104: 8-Amino-7-oxononanoate transport | H+ [extracellular] + 8-amino-7-oxononanoate [extracellular] ⇌ H+ [cytoplasm] + 8-amino-7-oxononanoate [cytoplasm] | several | - | YALI0F01078g or YALI0A19558g or YALI0E07205g or YALI0D17688g or YALI0A03135g or YALI0D00495g or YALI0E18139g or YALI0A07579g | 10333520
y001107: acetic ester transport | ethyl acetate [cytoplasm] → ethyl acetate [extracellular] | several | - | - | 10653746
y001108: adenine transport | adenine [extracellular] + H+ [extracellular] → adenine [cytoplasm] + H+ [cytoplasm] | several | - | YALI0D07392g or YALI0F30569g | -
y001640: adenine transport | adenine [cytoplasm] ⇌ adenine [mitochondrion] | several | - | - | -
y001109: adenosine transport | adenosine [extracellular] + H+ [extracellular] → adenosine [cytoplasm] + H+ [cytoplasm] | several | - | YALI0C23342g | 10827169
y001110: ADP/ATP transporter | ADP [cytoplasm] + ATP [mitochondrion] ⇌ ADP [mitochondrion] + ATP [cytoplasm] | several | - | YALI0A10659g or YALI0D08228g or YALI0F19712g | 22672422, 7003152, 14998997
y001111: ADP/ATP transporter | ADP [peroxisome] + ATP [cytoplasm] + H+ [peroxisome] → ADP [cytoplasm] + ATP [peroxisome] + H+ [cytoplasm] | several | - | YALI0E03058g | -
y001113: allantoate uniport | allantoate [extracellular] → allantoate [cytoplasm] | several | - | YALI0C13574g or YALI0C16907g or YALI0D05819g or YALI0D13970g or YALI0F16423g | -
y001114: allantoin uniport | allantoin [extracellular] → allantoin [cytoplasm] | several | - | YALI0D05621g | -
y001115: ammonia transport | ammonium [extracellular] ⇌ ammonium [cytoplasm] | several | - | YALI0E27203g or YALI0F12925g or YALI0F16896g | 12966084
y001116: AMP/ATP transporter | AMP [peroxisome] + ATP [cytoplasm] + H+ [peroxisome] → AMP [cytoplasm] + ATP [peroxisome] + H+ [cytoplasm] | several | - | YALI0E03058g | -
y001119: biotin uptake | H+ [extracellular] + biotin [extracellular] → biotin [cytoplasm] + H+ [cytoplasm] | several | - | YALI0C00627g or YALI0C17281g or YALI0C17303g | -
y001125: choline transport | choline [extracellular] + H+ [extracellular] → choline [cytoplasm] + H+ [cytoplasm] | several | - | YALI0A18183g | -
y001684: choline transport | choline [cell envelope] ⇌ choline [cytoplasm] | several | - | - | -
y001129: coenzyme A transport | CoA [cytoplasm] → CoA [mitochondrion] | several | - | YALI0F15433g | 11158296
y001130: CTP transport | CMP [mitochondrion] + CTP [cytoplasm] + H+ [cytoplasm] → CMP [cytoplasm] + CTP [mitochondrion] + H+ [mitochondrion] | several | - | YALI0F05500g | 16844075
y003960: CTP transport, mitochondrion-mitochondrial membrane | CTP [mitochondrion] ⇌ CTP [mitochondrial membrane] | several | - | - | -
y001131: CTP/CMP antiport | CMP [mitochondrion] + CTP [cytoplasm] + 2 H+ [cytoplasm] → CMP [cytoplasm] + CTP [mitochondrion] + 2 H+ [mitochondrion] | several | - | YALI0F05500g | 16194150
y001132: cytidine transport | cytidine [extracellular] + H+ [extracellular] → cytidine [cytoplasm] + H+ [cytoplasm] | several | - | YALI0C23342g | 10827170
y001133: cytosine transport | cytosine [extracellular] + H+ [extracellular] → cytosine [cytoplasm] + H+ [cytoplasm] | several | - | YALI0D07392g or YALI0F30569g | -
y001136: D-lactate transport | (R)-lactate [extracellular] + H+ [extracellular] ⇌ (R)-lactate [cytoplasm] + H+ [cytoplasm] | several | - | YALI0C15488g or YALI0C21406g or YALI0D20108g or YALI0D24607g or YALI0E32901g | -
y001137: D-lactate transport | (R)-lactate [cytoplasm] + H+ [cytoplasm] → (R)-lactate [mitochondrion] + H+ [mitochondrion] | several | - | - | 14871487
y001146: episterol transport | episterol [extracellular] ⇌ episterol [cytoplasm] | several | - | YALI0E14729g or YALI0F17996g or YALI0D25828g or YALI0B02544g or YALI0C20265g or YALI0B12980g | 12077145
y003549: episterol transport, cytoplasm-ER membrane | episterol [cytoplasm] ⇌ episterol [endoplasmic reticulum membrane] | several | - | - | -
y003717: episterol transport, ER membrane-lipid particle | episterol [endoplasmic reticulum membrane] ⇌ episterol [lipid particle] | several | - | - | -
y001147: ergosterol transport | ergosterol [extracellular] ⇌ ergosterol [cytoplasm] | several | - | YALI0E14729g or YALI0F17996g or YALI0D25828g or YALI0B02544g or YALI0C20265g or YALI0B12980g | 12077145
y001068: UDP-glucose:ergosterol glucosyltransferase | ergosterol + UDP-D-glucose → ergosterol 3-beta-D-glucoside + H+ + UDP | cytoplasm | 2.4.1.173 | YALI0D18403g | 10224056
y001758: ergosterol transport | ergosterol [endoplasmic reticulum] ⇌ ergosterol [cytoplasm] | several | - | - | -
y001759: ergosterol transport | ergosterol [cytoplasm] ⇌ ergosterol [lipid particle] | several | - | - | -
y001760: ergosterol transport | ergosterol [cytoplasm] ⇌ ergosterol [cell envelope] | several | - | - | -
y003552: ergosterol transport, cytoplasm-ER membrane | ergosterol [cytoplasm] ⇌ ergosterol [endoplasmic reticulum membrane] | several | - | - | -
y003939: ergosterol transport, ER-ER membrane | ergosterol [endoplasmic reticulum] ⇌ ergosterol [endoplasmic reticulum membrane] | several | - | - | -
y001149: ethanolamine transport | ethanolamine [extracellular] ⇌ ethanolamine [cytoplasm] | several | - | - | 15201274
y001151: fadH2 transport | FADH2 [mitochondrion] → FADH2 [cytoplasm] | several | - | YALI0A16863g | 8631763
y001161: fecosterol transport | fecosterol [extracellular] ⇌ fecosterol [cytoplasm] | several | - | YALI0B02544g or YALI0F17996g or YALI0B12980g or YALI0C20265g or YALI0E14729g | 12077145
y003550: fecosterol transport, cytoplasm-ER membrane | fecosterol [cytoplasm] ⇌ fecosterol [endoplasmic reticulum membrane] | several | - | - | -
y003718: fecosterol transport, ER membrane-lipid particle | fecosterol [endoplasmic reticulum membrane] ⇌ fecosterol [lipid particle] | several | - | - | -
y001164: folic acid transport | folate [extracellular] ⇌ folate [cytoplasm] | several | - | - | 15215118
y001167: glutathione transport | glutathione [extracellular] → glutathione [cytoplasm] | several | - | YALI0C22616g | 10788431
y000964: reduced glutathione via ABC system | ATP [cytoplasm] + glutathione [cytoplasm] + H2O [cytoplasm] → ADP [cytoplasm] + glutathione [vacuole] + H+ [cytoplasm] + phosphate [cytoplasm] | several | - | YALI0E25069g or YALI0F12089g | 9729482
y001168: glutathione transport | glutathione [cytoplasm] ⇌ glutathione [vacuole] | several | - | YALI0E25069g or YALI0F12089g | 10790694
y001169: glycero-3-phospho-1-inositol transport | 1-(sn-glycero-3-phospho)-1D-myo-inositol [extracellular] ⇌ 1-(sn-glycero-3-phospho)-1D-myo-inositol [cytoplasm] | several | - | YALI0D08382g | 15145930
y003607: 1-(sn-glycero-3-phospho)-1D-myo-inositol transport, cell envelope-cytoplasm | 1-(sn-glycero-3-phospho)-1D-myo-inositol [cell envelope] ⇌ 1-(sn-glycero-3-phospho)-1D-myo-inositol [cytoplasm] | several | - | - | -
y001170: glycero-3-phosphocholine transport | sn-glycero-3-phosphocholine [extracellular] ⇌ sn-glycero-3-phosphocholine [cytoplasm] | several | - | YALI0D08382g | 15145930
y003570: sn-glycero-3-phosphocholine transport, ER membrane-cytoplasm | sn-glycero-3-phosphocholine [endoplasmic reticulum membrane] ⇌ sn-glycero-3-phosphocholine [cytoplasm] | several | - | - | -
y003606: sn-glycero-3-phosphocholine transport, cell envelope-cytoplasm | sn-glycero-3-phosphocholine [cell envelope] ⇌ sn-glycero-3-phosphocholine [cytoplasm] | several | - | - | -
y001173: glycine transport | H+ [extracellular] + L-glycine [extracellular] ⇌ H+ [cytoplasm] + L-glycine [cytoplasm] | several | - | YALI0B09537g or YALI0B16522g or YALI0B19492g or YALI0B19800g or YALI0C00451g or YALI0C09889g or YALI0C17237g or YALI0D15422g or YALI0E10219g or YALI0F19866g | 9573211
y001811: glycine transport | L-glycine [cytoplasm] ⇌ L-glycine [mitochondrion] | several | - | - | -
y001174: glycogen vacuolar 'transport' via autophagy | glycogen [cytoplasm] → glycogen [vacuole] | several | - | - | 11486014
y001175: GTP/GDP translocase | GDP [mitochondrion] + GTP [cytoplasm] + H+ [cytoplasm] → GDP [cytoplasm] + GTP [mitochondrion] + H+ [mitochondrion] | several | - | YALI0C14498g | 14998997
y001176: guanine transport | guanine [extracellular] + H+ [extracellular] ⇌ guanine [cytoplasm] + H+ [cytoplasm] | several | - | YALI0D07392g or YALI0F30569g | -
y001819: guanine transport | guanine [cytoplasm] ⇌ guanine [mitochondrion] | several | - | - | -
y001177: inositol transport | H+ [extracellular] + myo-inositol [extracellular] → H+ [cytoplasm] + myo-inositol [cytoplasm] | several | - | YALI0F23903g | -
y003546: myo-inositol transport, cytoplasm-ER membrane | myo-inositol [cytoplasm] ⇌ myo-inositol [endoplasmic reticulum membrane] | several | - | - | -
y001179: iron (II) transport | iron [cytoplasm] → iron [mitochondrion] | several | - | - | 9660806
y001180: isoamyl acetate transport | isoamyl acetate [cytoplasm] → isoamyl acetate [extracellular] | several | - | - | 10653746
y001181: isobutyl acetate transport | isobutyl acetate [cytoplasm] → isobutyl acetate [extracellular] | several | - | - | 10653746
y001182: isopentenyl diphosphate transport | isopentenyl diphosphate [cytoplasm] ⇌ isopentenyl diphosphate [mitochondrion] | several | - | - | 11583838
y001183: L-alanine transport | H+ [extracellular] + L-alanine [extracellular] ⇌ H+ [cytoplasm] + L-alanine [cytoplasm] | several | - | YALI0B09537g or YALI0B16522g or YALI0B19492g or YALI0B19800g or YALI0C00451g or YALI0C09889g or YALI0C17237g or YALI0D15422g or YALI0E10219g or YALI0F19866g | 7495881, 9489675
y001184: L-arganine transport | H+ [extracellular] + L-arginine [extracellular] ⇌ H+ [cytoplasm] + L-arginine [cytoplasm] | several | - | YALI0B16522g or YALI0B19338g or YALI0B19492g or YALI0B19800g or YALI0C00451g or YALI0C09889g or YALI0C17237g or YALI0E10219g or YALI0F19866g | -
y001657: arginine transport | H+ [cytoplasm] + L-arginine [cytoplasm] → H+ [mitochondrion] + L-arginine [mitochondrion] | several | - | - | 9874237
y001186: L-asparagine transport | H+ [extracellular] + L-asparagine [extracellular] ⇌ H+ [cytoplasm] + L-asparagine [cytoplasm] | several | - | YALI0B16522g or YALI0B19492g or YALI0B19800g or YALI0C00451g or YALI0C09889g or YALI0C17237g or YALI0D15422g or YALI0E10219g or YALI0F19866g | 8660458
y001187: L-asparagine transport | H+ [vacuole] + L-asparagine [cytoplasm] → H+ [cytoplasm] + L-asparagine [vacuole] | several | - | YALI0F30063g | 11274162
y001658: asparagine transport | L-asparagine [cytoplasm] → L-asparagine [mitochondrion] | several | - | - | -
y001189: L-aspartate transport | H+ [vacuole] + L-aspartate [vacuole] → H+ [cytoplasm] + L-aspartate [cytoplasm] | several | - | YALI0D11836g | 11274162
y001190: L-aspartate transport | H+ [extracellular] + L-aspartate [extracellular] ⇌ H+ [cytoplasm] + L-aspartate [cytoplasm] | several | - | YALI0B16522g or YALI0B19492g or YALI0B19800g or YALI0C00451g or YALI0C09889g or YALI0C17237g or YALI0D15422g or YALI0E10219g or YALI0E20713g or YALI0F19866g | -
y001659: aspartate-glutamate transporter | L-aspartate [cytoplasm] + L-glutamate [peroxisome] ⇌ L-glutamate [cytoplasm] + L-aspartate [peroxisome] | several | - | - | -
y001118: aspartate-glutamate transporter | L-aspartate [mitochondrion] + L-glutamate [cytoplasm] → L-aspartate [cytoplasm] + L-glutamate [mitochondrion] | several | - | YALI0D26147g | 14622413
y001194: L-glutamate transport | L-glutamate [cytoplasm] → L-glutamate [mitochondrion] | several | - | YALI0D26147g | 14622413
y001196: L-glutamate transport | H+ [extracellular] + L-glutamate [extracellular] ⇌ H+ [cytoplasm] + L-glutamate [cytoplasm] | several | - | YALI0B16522g or YALI0B19492g or YALI0B19800g or YALI0C00451g or YALI0C09889g or YALI0C17237g or YALI0D15422g or YALI0E10219g or YALI0E20713g or YALI0F19866g | -
y001890: L-glutamate transport | L-glutamate [cytoplasm] ⇌ L-glutamate [nucleus] | several | - | - | -
y001191: L-carnitine transport | (R)-carnitine [extracellular] ⇌ (R)-carnitine [cytoplasm] | several | - | YALI0C07678g | -
y001673: carnitine transport | (R)-carnitine [cytoplasm] → (R)-carnitine [peroxisome] | several | - | - | -
y001674: carnitine-acetylcarnitine carrier | (R)-carnitine [cytoplasm] + O-acetylcarnitine [peroxisome] → (R)-carnitine [peroxisome] + O-acetylcarnitine [cytoplasm] | several | - | - | -
y001120: carnithine-acetylcarnithine carrier | (R)-carnitine [mitochondrion] + O-acetylcarnitine [cytoplasm] → (R)-carnitine [cytoplasm] + O-acetylcarnitine [mitochondrion] | several | - | YALI0C02431g | -
y001976: O-acetylcarnintine transport into mitochondria | O-acetylcarnitine [cytoplasm] → O-acetylcarnitine [mitochondrion] | several | - | - | -
y001192: L-cystine transport | H+ [extracellular] + L-cysteine [extracellular] ⇌ H+ [cytoplasm] + L-cysteine [cytoplasm] | several | - | YALI0B16522g or YALI0B19492g or YALI0B19800g or YALI0C09889g or YALI0C17237g or YALI0E10219g or YALI0F19866g | 9573211
y001195: L-glutamate transport | H+ [vacuole] + L-glutamate [vacuole] → H+ [cytoplasm] + L-glutamate [cytoplasm] | several | - | YALI0D11836g | 11274162
y001199: L-glutamine transport | H+ [extracellular] + L-glutamine [extracellular] ⇌ H+ [cytoplasm] + L-glutamine [cytoplasm] | several | - | YALI0B16522g or YALI0B19492g or YALI0B19800g or YALI0C00451g or YALI0C09889g or YALI0C17237g or YALI0D15422g or YALI0E10219g or YALI0F19866g | -
y001197: L-glutamine transport | H+ [vacuole] + L-glutamine [cytoplasm] → H+ [cytoplasm] + L-glutamine [vacuole] | several | - | YALI0F30063g | 11274162
y001892: L-glutamine transport | L-glutamine [cytoplasm] ⇌ L-glutamine [nucleus] | several | - | - | -
y001201: L-histidine transport | H+ [extracellular] + L-histidine [extracellular] ⇌ H+ [cytoplasm] + L-histidine [cytoplasm] | several | - | YALI0B16522g or YALI0B19492g or YALI0B19800g or YALI0C09889g or YALI0C17237g or YALI0E10219g or YALI0F19866g | -
y000541: hnRNP arginine N-methyltransferase | L-histidine + S-adenosyl-L-methionine → H+ + N(pros)-methyl-L-histidine + S-adenosyl-L-homocysteine | cytoplasm | 2.1.1.- | YALI0E18282g | 8647869
y002042: S-adenosyl-L-homocysteine transport | S-adenosyl-L-homocysteine [cytoplasm] ⇌ S-adenosyl-L-homocysteine [mitochondrion] | several | - | - | -
y003548: S-adenosyl-L-homocysteine transport, cytoplasm-ER membrane | S-adenosyl-L-homocysteine [cytoplasm] ⇌ S-adenosyl-L-homocysteine [endoplasmic reticulum membrane] | several | - | - | -
y001837: L-histidine transport, mitochondrial | L-histidine [cytoplasm] → L-histidine [mitochondrion] | several | - | - | -
y001205: L-isoleucine transport | H+ [extracellular] + L-isoleucine [extracellular] ⇌ H+ [cytoplasm] + L-isoleucine [cytoplasm] | several | - | YALI0B16522g or YALI0B19492g or YALI0B19800g or YALI0C09889g or YALI0C17237g or YALI0E10219g or YALI0F19866g | -
y001203: L-isoleucine transport | H+ [vacuole] + L-isoleucine [cytoplasm] → H+ [cytoplasm] + L-isoleucine [vacuole] | several | - | YALI0F30063g | 11274162
y001207: L-lactate transport | (S)-lactate [extracellular] + H+ [extracellular] → (S)-lactate [cytoplasm] + H+ [cytoplasm] | several | - | YALI0C15488g or YALI0C21406g or YALI0D20108g or YALI0D24607g or YALI0E32901g | 10198029
y001206: L-lactate transport | (S)-lactate [cytoplasm] ⇌ (S)-lactate [mitochondrion] | several | - | YALI0C15488g or YALI0C21406g or YALI0D20108g or YALI0D24607g or YALI0E32901g | 17761666
y300097: (S)-lactate transporter [c] - [p] | (S)-lactate [cytoplasm] ⇌ (S)-lactate [peroxisome] | several | - | - | -
y300096: Peroxisomal lactate dehydrogenase | (S)-lactate + oxygen ⇌ 3-(4-hydroxyphenyl)pyruvate + hydrogen peroxide | peroxisome | - | - | -
y001211: L-leucine transport | H+ [extracellular] + L-leucine [extracellular] ⇌ H+ [cytoplasm] + L-leucine [cytoplasm] | several | - | YALI0B16522g or YALI0B19492g or YALI0B19800g or YALI0C09889g or YALI0C17237g or YALI0E10219g or YALI0F19866g | -
y001209: L-leucine transport, vacuoluar | H+ [vacuole] + L-leucine [cytoplasm] → H+ [cytoplasm] + L-leucine [vacuole] | several | - | YALI0F30063g | 11274162
y001213: L-lysine transport | H+ [extracellular] + L-lysine [extracellular] ⇌ H+ [cytoplasm] + L-lysine [cytoplasm] | several | - | YALI0B09537g or YALI0B16522g or YALI0B19338g or YALI0B19492g or YALI0B19800g or YALI0C09889g or YALI0C17237g or YALI0E10219g or YALI0F19866g | -
y001919: lysine transport | L-lysine [cytoplasm] → L-lysine [mitochondrion] | several | - | - | -
y001214: L-methionine transport | H+ [extracellular] + L-methionine [extracellular] ⇌ H+ [cytoplasm] + L-methionine [cytoplasm] | several | - | YALI0B16522g or YALI0B19492g or YALI0B19800g or YALI0C09889g or YALI0C17237g or YALI0E10219g or YALI0F19866g or YALI0F25795g | -
y001215: L-phenylalanine transport | H+ [extracellular] + L-phenylalanine [extracellular] ⇌ H+ [cytoplasm] + L-phenylalanine [cytoplasm] | several | - | YALI0B16522g or YALI0B19492g or YALI0B19800g or YALI0C09889g or YALI0C17237g or YALI0E10219g or YALI0F19866g | -
y002004: phenylalanine transport | L-phenylalanine [cytoplasm] → L-phenylalanine [mitochondrion] | several | - | - | -
y001216: L-proline transport | H+ [extracellular] + L-proline [extracellular] ⇌ H+ [cytoplasm] + L-proline [cytoplasm] | several | - | YALI0B09537g or YALI0B16522g or YALI0B19492g or YALI0B19800g or YALI0C09889g or YALI0C17237g or YALI0D15422g or YALI0E10219g or YALI0F19866g | -
y001905: L-proline transport | L-proline [cytoplasm] ⇌ L-proline [mitochondrion] | several | - | - | -
y001217: L-serine transport | H+ [extracellular] + L-serine [extracellular] ⇌ H+ [cytoplasm] + L-serine [cytoplasm] | several | - | YALI0B16522g or YALI0B19492g or YALI0B19800g or YALI0C00451g or YALI0C09889g or YALI0C17237g or YALI0D15422g or YALI0E10219g or YALI0E20713g or YALI0F19866g | -
y001907: L-serine transport | L-serine [cytoplasm] ⇌ L-serine [endoplasmic reticulum] | several | - | - | -
y002045: serine transport | L-serine [cytoplasm] ⇌ L-serine [mitochondrion] | several | - | - | -
y003545: L-serine transport, cytoplasm-ER membrane | L-serine [cytoplasm] ⇌ L-serine [endoplasmic reticulum membrane] | several | - | - | -
y001218: L-threonine transport | H+ [extracellular] + L-threonine [extracellular] ⇌ H+ [cytoplasm] + L-threonine [cytoplasm] | several | - | YALI0B16522g or YALI0B19492g or YALI0B19800g or YALI0C09889g or YALI0C17237g or YALI0E10219g or YALI0F19866g | 9489675
y002072: threonine transport | L-threonine [cytoplasm] → L-threonine [mitochondrion] | several | - | - | -
y001219: L-tryptophan transport | H+ [extracellular] + L-tryptophan [extracellular] ⇌ H+ [cytoplasm] + L-tryptophan [cytoplasm] | several | - | YALI0B16522g or YALI0B19492g or YALI0B19800g or YALI0C09889g or YALI0C17237g or YALI0E10219g or YALI0F19866g | 9573211
y002082: tryptophan transport | L-tryptophan [cytoplasm] → L-tryptophan [mitochondrion] | several | - | - | -
y001223: L-tyrosine transport | H+ [extracellular] + L-tyrosine [extracellular] ⇌ H+ [cytoplasm] + L-tyrosine [cytoplasm] | several | - | YALI0B16522g or YALI0B19492g or YALI0B19800g or YALI0C09889g or YALI0C17237g or YALI0E10219g or YALI0F19866g | -
y001221: L-tyrosine transport | H+ [vacuole] + L-tyrosine [cytoplasm] → H+ [cytoplasm] + L-tyrosine [vacuole] | several | - | YALI0F30063g | 15572352
y002086: tyrosine transport | L-tyrosine [cytoplasm] → L-tyrosine [mitochondrion] | several | - | - | -
y002087: tyrosine transport | L-tyrosine [cytoplasm] ⇌ L-tyrosine [peroxisome] | several | - | - | -
y001224: L-valine transport | H+ [extracellular] + L-valine [extracellular] ⇌ H+ [cytoplasm] + L-valine [cytoplasm] | several | - | YALI0B16522g or YALI0B19492g or YALI0B19800g or YALI0C09889g or YALI0C17237g or YALI0E10219g or YALI0F19866g | -
y002093: valine transport | L-valine [cytoplasm] ⇌ L-valine [mitochondrion] | several | - | - | -
y001225: lanosterol transport | lanosterol [extracellular] ⇌ lanosterol [cytoplasm] | several | - | YALI0E14729g or YALI0F17996g or YALI0D25828g or YALI0B02544g or YALI0C20265g or YALI0B12980g | 12077145
y003551: lanosterol transport, cytoplasm-ER membrane | lanosterol [cytoplasm] ⇌ lanosterol [endoplasmic reticulum membrane] | several | - | - | -
y003719: lanosterol transport, ER membrane-lipid particle | lanosterol [endoplasmic reticulum membrane] ⇌ lanosterol [lipid particle] | several | - | - | -
y001227: maltose transport | H+ [extracellular] + maltose [extracellular] → H+ [cytoplasm] + maltose [cytoplasm] | several | - | YALI0A14212g or YALI0B00396g | 7483839
y001229: NAD transport | NAD [cytoplasm] → NAD [mitochondrion] | several | - | YALI0E16478g | 16291748, 9169870
y001230: NAD transport | dAMP [mitochondrion] + NAD [cytoplasm] → dAMP [cytoplasm] + NAD [mitochondrion] | several | - | YALI0E16478g | 16291748
y001729: deoxyadenylate kinase | ATP + dAMP ⇌ ADP + dADP | cytoplasm | - | YALI0F09339g | -
y001720: dADP transport | dADP [cytoplasm] ⇌ dADP [nucleus] | several | - | - | -
y001231: NAD transport | AMP [mitochondrion] + NAD [cytoplasm] → AMP [cytoplasm] + NAD [mitochondrion] | several | - | YALI0E16478g | 16291748
y001232: NAD transport | dGMP [mitochondrion] + NAD [cytoplasm] → dGMP [cytoplasm] + NAD [mitochondrion] | several | - | YALI0E16478g | 16291748
y001235: nicotinate transport | nicotinate [extracellular] ⇌ nicotinate [cytoplasm] | several | - | YALI0F21109g or YALI0E27247g or YALI0F19536g or YALI0C08569g or YALI0D10043g or YALI0F28193g or YALI0E20273g or YALI0D12100g or YALI0C02783g or YALI0E20471g or YALI0F05984g or YALI0F28369g | 10869563
y001237: ornithine transport | H+ [cytoplasm] + ornithine [mitochondrion] → H+ [mitochondrion] + ornithine [cytoplasm] | several | - | YALI0D06798g or YALI0A20988g | 10428783
y001238: orntithine transport | H+ [extracellular] + ornithine [extracellular] ⇌ H+ [cytoplasm] + ornithine [cytoplasm] | several | - | YALI0B16522g or YALI0B19338g or YALI0B19492g or YALI0B19800g or YALI0C00451g or YALI0C09889g or YALI0C17237g or YALI0E10219g or YALI0F19866g | -
y001239: oxaloacetate transport | H+ [cytoplasm] + oxaloacetate [cytoplasm] → H+ [mitochondrion] + oxaloacetate [mitochondrion] | several | - | YALI0E04048g | -
y001241: pantothenate transport | H+ [extracellular] + (R)-pantothenate [extracellular] ⇌ (R)-pantothenate [cytoplasm] + H+ [cytoplasm] | several | - | YALI0F06842g | -
y001242: pentaprenyl diphosphate transport | pentaprenyl diphosphate [cytoplasm] ⇌ pentaprenyl diphosphate [mitochondrion] | several | - | - | 11583838
y001244: phosphate transport | H+ [extracellular] + phosphate [extracellular] ⇌ H+ [cytoplasm] + phosphate [cytoplasm] | several | - | YALI0A15125g or YALI0A21307g or YALI0E23859g or YALI0E31064g | -
y001245: phosphate transport | H+ [cytoplasm] + phosphate [cytoplasm] → H+ [mitochondrion] + phosphate [mitochondrion] | several | - | YALI0C05753g or YALI0F14223g | -
y001249: potassium transport | H+ [extracellular] + potassium [extracellular] ⇌ H+ [cytoplasm] + potassium [cytoplasm] | several | - | YALI0B17864g | 3043197
y001251: putrescine transport | H+ [cytoplasm] + putrescine [extracellular] ⇌ H+ [extracellular] + putrescine [cytoplasm] | several | - | YALI0A15576g or YALI0F07062g | 9920864
y001252: putrescine transport | H+ [vacuole] + putrescine [cytoplasm] ⇌ H+ [cytoplasm] + putrescine [vacuole] | several | - | YALI0A15576g or YALI0F07062g | 11171066
y001253: pyridoxine symport | H+ [extracellular] + pyridoxine [extracellular] ⇌ H+ [cytoplasm] + pyridoxine [cytoplasm] | several | - | YALI0D07392g | 12649274
y001255: S-adenosyl-L-methionine transport | H+ [extracellular] + S-adenosyl-L-methionine [extracellular] → H+ [cytoplasm] + S-adenosyl-L-methionine [cytoplasm] | several | - | YALI0B16522g or YALI0B19492g or YALI0B19800g or YALI0C09889g or YALI0C17237g or YALI0E10219g or YALI0F19866g | -
y000359: diphthine synthase | 2-(3-amino-3-carboxypropyl)-L-histidine + S-adenosyl-L-methionine → 2-[3-carboxy-3-(methylammonio)propyl]-L-histidine + H+ + S-adenosyl-L-homocysteine | cytoplasm | 2.1.1.314 | YALI0F17138g | 1508200